Nitrogen cycle - Vibrio japonicus
KEGG pathway vjp01310
Organism: Vibrio japonicus (Prokaryotes > Bacteria > other Gammaproteobacteria > Vibrio)
Derived from the reference map by orthology, which does not show that the pathway is active here.
Class: Pathway map

Dissimilatory nitrate reduction, nitrate => ammonia (module M00530, complete in this genome)
Step 1: Nitrate => Nitrite. Nitrite + Acceptor + H2O <=> Nitrate + Reduced acceptor (R00798, EC 1.7.99.-). Catalysed by assimilatory nitrate reductase catalytic subunit: NP165_16765; nitrate reductase (cytochrome): napA (NP165_13530); nitrate reductase (cytochrome), electron transfer subunit: NP165_13535. Alternatively: 2 Ferrocytochrome + Nitrate <=> 2 Ferricytochrome + Nitrite + H2O (R03071, EC 1.9.6.1). Catalysed by nitrate reductase (cytochrome): napA.
Step 2: Nitrite => Ammonia. Ammonia + 3 NAD+ + 2 H2O <=> Nitrite + 3 NADH + 3 H+ (R00787, EC 1.7.1.15). Catalysed by nitrite reductase (NADH) large subunit: nirB (NP165_16775); nitrite reductase (NADH) small subunit: nirD (NP165_16780). Alternatively: Ammonia + 2 H2O + 6 Ferricytochrome c <=> Nitrite + 6 Ferrocytochrome c + 6 H+ (R05712, EC 1.7.2.2). Catalysed by nitrite reductase (cytochrome c-552): nrfA (NP165_09065).

Further reactions
  Nitrous oxide => Nitrogen. Nitrogen + 2 Ferricytochrome c + H2O <=> Nitrous oxide + 2 Ferrocytochrome c + 2 H+ (R02804, EC 1.7.2.4). Catalysed by nitrous-oxide reductase: nosZ (NP165_13920).

Modules complete in this genome
  Dissimilatory nitrate reduction, nitrate => ammonia (M00530)
